One subsystem of SGB_021 (petemeng/metagenomics-best-practices), a genome-scale metabolic model of an organism or community that the file does not name: 6 reactions and 2 genes.

- H2O + Dodecanoyl-ACP -> H+ + ACP + ddca in the cytosol. Dodecanoyl-[acyl-carrier-protein] hydrolase (EC 3.1.2.21), encoded by SGB_021__k141_18055_18 or SGB_021__k141_29834_11.
- H2O + Decanoyl-ACP -> H+ + ACP + Decanoate in the cytosol. fatty-acyl-ACP hydrolase (EC 3.1.2.14), no gene assigned.
- H2O + Myristoyl-ACP -> H+ + ACP + Myristic acid in the cytosol. fatty-acyl-ACP hydrolase (EC 3.1.2.14), no gene assigned.
- H2O + Octanoyl-ACP -> H+ + ACP + octanoate in the cytosol. fatty-acyl-ACP hydrolase (EC 3.1.2.14), no gene assigned.
- H2O + Octadecanoyl-ACP -> H+ + ACP + ocdca in the cytosol. fatty-acyl-ACP hydrolase (EC 3.1.2.14), no gene assigned.
- H2O + Stearoyl-[acyl-carrier protein] -> H+ + ACP + ocdca in the cytosol. RXN-9548 (EC 3.1.2.14), no gene assigned.

Genes: SGB_021__k141_18055_18, SGB_021__k141_29834_11

Subsystem: acyl-[acyl-carrier protein] thioesterase pathway